One subsystem of Path2Models BMID000000142785, a genome-scale metabolic model of Enterococcus faecium DO: 18 reactions and 32 genes.
The model assigns no subsystems; reactions are grouped by the KEGG pathway of their KEGG reaction, so a group may be only a fragment of its pathway. Arrows are two-way because the pipeline did not curate directions.

1. D-Ribulose-5-phosphate 3-epimerase, EC 5.1.3.1
   D-xylulose 5-phosphate(2-) <=> D-ribulose 5-phosphate(2-)  (intracellular)
   Genes: HMPREF0351_12563 or MetaCyc_GAK_1673_MONOMER
   KEGG R01529

2. 3-dehydro-L-gulonate-6-phosphate carboxy-lyase, EC 4.1.1.85
   H(+) + 3-dehydro-L-gulonate 6-phosphate <=> L-xylulose 5-phosphate(2-) + CO(2)  (intracellular)
   Genes: HMPREF0351_11026 or MetaCyc_GAK_2438_MONOMER or MetaCyc_GAK_2287_MONOMER
   KEGG R07125

3. L-ribulose-5-phosphate 3-epimerase, EC 5.-.-.-, 5.1.3.1, 5.1.3.22
   L-xylulose 5-phosphate(2-) <=> L-ribulose 5-phosphate(2-)  (intracellular)
   Genes: HMPREF0351_11027 or MetaCyc_GAK_2439_MONOMER
   KEGG R03244

4. L-ribulose-5-phosphate 4-epimerase, EC 5.1.3.4
   D-xylulose 5-phosphate(2-) <=> L-ribulose 5-phosphate(2-)  (intracellular)
   Genes: HMPREF0351_11028 or MetaCyc_GAK_2440_MONOMER or MetaCyc_GAK_866_MONOMER
   KEGG R05850

5. L-Arabinose aldose-ketose-isomerase, EC 5.3.1.4
   L-arabinopyranose <=> L-Ribulose  (intracellular)
   Genes: HMPREF0351_12332
   KEGG R01761

6. UTP:alpha-D-glucose-1-phosphate uridylyltransferase, EC 2.7.7.9
   H(+) + diphosphate(3-) + UDP-D-glucose(2-) <=> H(+) + UTP (3-) + alpha-D-glucose 1-phosphate(2-)  (intracellular)
   Genes: HMPREF0351_12009 or MetaCyc_GAK_2641_MONOMER or MetaCyc_GAK_2359_MONOMER
   KEGG R00289

7. D-glucuronate aldose-ketose-isomerase, EC 5.3.1.12
   D-glucopyranuronate <=> D-fructuronate  (intracellular)
   Genes: HMPREF0351_12490
   KEGG R01482

8. D-Mannonate:NAD+ 5-oxidoreductase, EC 1.1.1.57
   H(+) + NADH(2-) + D-fructuronate <=> D-mannonate + NAD(+)  (intracellular)
   Genes: HMPREF0351_11449
   KEGG R02454

9. D-mannonate hydro-lyase, EC 4.2.1.8
   H2O + 2-dehydro-3-deoxy-D-gluconate <=> D-mannonate  (intracellular)
   Genes: HMPREF0351_11448 or HMPREF0351_11503 or MetaCyc_GAK_2435_MONOMER or MetaCyc_GAK_2511_MONOMER or MetaCyc_GAK_503_MONOMER
   KEGG R05606

10. UDP-glucose:NAD+ 6-oxidoreductase, EC 1.1.1.22
   H2O + UDP-D-glucose(2-) + 2 NAD(+) <=> 3 H(+) + 2 NADH(2-) + UDP-alpha-D-glucuronate(3-)  (intracellular)
   Genes: HMPREF0351_11959 or MetaCyc_GAK_357_MONOMER
   KEGG R00286

11. D-Altronate:NAD+ 3-oxidoreductase, EC 1.1.1.57, 1.1.1.58
   H(+) + NADH(2-) + D-Tagaturonate <=> D-altronate + NAD(+)  (intracellular)
   Genes: HMPREF0351_12488
   KEGG R02555

12. D-altronate hydro-lyase (2-dehydro-3-deoxy-D-gluconate-forming), EC 4.2.1.7
   H2O + 2-dehydro-3-deoxy-D-gluconate <=> D-altronate  (intracellular)
   Genes: HMPREF0351_12489 or MetaCyc_GAK_1493_MONOMER
   KEGG R01540

13. 2-Dehydro-3-deoxy-D-gluconate:NAD+ 5-oxidoreductase, EC 1.1.1.125, 1.1.1.127
   H(+) + NADH(2-) + 3-deoxy-D-glycero-hexo-2,5-diulosonate <=> 2-dehydro-3-deoxy-D-gluconate + NAD(+)  (intracellular)
   Genes: MetaCyc_GAK_67_MONOMER
   KEGG R01542

14. D-Galacturonate aldose-ketose-isomerase, EC 5.3.1.12
   D-Tagaturonate <=> alpha-D-galacturonate  (intracellular)
   Genes: HMPREF0351_12490
   KEGG R01983

15. Pectin pectylhydrolase, EC 3.1.1.11
   H2O + a pectin <=> methanol + Pectate  (intracellular)
   Genes: HMPREF0351_12478
   KEGG R02362, R06250

16. 5-Dehydro-4-deoxy-D-glucuronate ketol-isomerase, EC 5.3.1.17
   5-dehydro-4-deoxy-D-glucuronate <=> 3-deoxy-D-glycero-hexo-2,5-diulosonate  (intracellular)
   Genes: HMPREF0351_10220 or MetaCyc_GAK_68_MONOMER
   KEGG R04383

17. ATP:L-xylulose 1-phosphotransferase, EC 2.7.1.5
   ATP + L-Xylulose <=> ADP + L-Xylulose 1-phosphate  (intracellular)
   Genes: HMPREF0351_10212
   KEGG R01902

18. L-xylulose 1-phosphate glycolaldehyde-lyase (glycerone-phosphate-forming), EC 4.1.2.19
   H(+) + glycolaldehyde + glycerone phosphate <=> L-Xylulose 1-phosphate  (intracellular)
   Genes: HMPREF0351_10214
   KEGG R01785

Subsystem: Pentose and glucuronate interconversions